AGORA 1.03 Lachnospiraceae bacterium sp. 5_1_63FAA: Glycolysis/gluconeogenesis
Organism: Lachnospiraceae bacterium sp. 5_1_63FAA
33 reactions and 46 genes.

- H2O + Salicin 6-phosphate → 2-(Hydroxymethyl)phenol + D-Glucose 6-phosphate in the cytosol. 6-phospho-beta-glucosidase (EC 3.2.1.86), encoded by 658089.3.peg.1302 or 658089.3.peg.258.
- D-Glucose 6-phosphate ⇌ beta-D-glucose 6-phosphate in the cytosol. alpha-D-Glucose 6-phosphate ketol-isomerase (EC 5.1.3.15, 5.3.1.9), encoded by 658089.3.peg.2941.
- beta-D-glucose 6-phosphate ⇌ D-Fructose 6-phosphate in the cytosol. beta-D-Glucose 6-phosphate ketol-isomerase (EC 5.3.1.9), encoded by 658089.3.peg.2941.
- ATP + D-Fructose 6-phosphate → ADP + D-Fructose 1,6-bisphosphate + H+ in the cytosol. Phosphofructokinase (EC 2.7.1.11), encoded by 658089.3.peg.1363 or 658089.3.peg.2935.
- D-Fructose 1,6-bisphosphate ⇌ Dihydroxyacetone phosphate + Glyceraldehyde 3-phosphate in the cytosol. Fructose-Bisphosphate Aldolase (EC 4.1.2.13), encoded by 658089.3.peg.1008 or 658089.3.peg.1307 or 658089.3.peg.1360 or 658089.3.peg.1385 or 658089.3.peg.1963 or 658089.3.peg.2156 or 658089.3.peg.491 or 658089.3.peg.515.
- Dihydroxyacetone phosphate ⇌ Glyceraldehyde 3-phosphate in the cytosol. Triose-Phosphate Isomerase (EC 5.3.1.1), encoded by 658089.3.peg.1778.
- Glyceraldehyde 3-phosphate + NAD+ + phosphate ⇌ 3-Phospho-D-glyceroyl phosphate + H+ + NADH in the cytosol. Glyceraldehyde-3-Phosphate Dehydrogenase (EC 1.2.1.12, 1.2.1.59), encoded by 658089.3.peg.1780.
- 3-Phospho-D-glyceroyl phosphate + H2O → 3-Phospho-D-glycerate + H+ + phosphate in the cytosol. Acylphosphatase (EC 3.6.1.7), encoded by 658089.3.peg.1842.
- 3-Phospho-D-glycerate + ATP ⇌ 3-Phospho-D-glyceroyl phosphate + ADP in the cytosol. Phosphoglycerate Kinase (EC 2.7.2.3), encoded by 658089.3.peg.1779.
- D-Glycerate 2-phosphate ⇌ 3-Phospho-D-glycerate in the cytosol. Phosphoglycerate Mutase (EC 5.4.2.1, 5.4.2.11, 5.4.2.12), encoded by 658089.3.peg.1775.
- D-Fructose 1,6-bisphosphate + H2O → D-Fructose 6-phosphate + phosphate in the cytosol. Fructose-Bisphosphatase (EC 3.1.3.11), encoded by 658089.3.peg.1873.
- D-Fructose 6-phosphate + Diphosphate → D-Fructose 1,6-bisphosphate + H+ + phosphate in the cytosol. Pyrophosphate--fructose 6-phosphate 1-phosphotransferase, beta subunit (EC 2.7.1.90), encoded by 658089.3.peg.890.
- D-Glucose 6-phosphate ⇌ D-Fructose 6-phosphate in the cytosol. Glucose-6-Phosphate Isomerase (EC 5.3.1.9), encoded by 658089.3.peg.2033 or 658089.3.peg.2941.
- beta D-Glucose 1-phosphate ⇌ beta-D-glucose 6-phosphate in the cytosol. phosphoglucomutase, encoded by 658089.3.peg.932.
- H2O + Salicin 6-phosphate → 2-(Hydroxymethyl)phenol + beta-D-glucose 6-phosphate in the cytosol. Salicin 6 phosphate glucohydrolase, encoded by 658089.3.peg.1302 or 658089.3.peg.258.
- Arbutin 6-phosphate + H2O → D-Glucose 6-phosphate + Hydroquinone in the cytosol. Arbutin 6-phosphate glucohydrolase (EC 3.2.1.86), encoded by 658089.3.peg.1302 or 658089.3.peg.258.
- Arbutin 6-phosphate + H2O → beta-D-glucose 6-phosphate + Hydroquinone in the cytosol. Arbutin 6-phosphate glucohydrolase, encoded by 658089.3.peg.1302 or 658089.3.peg.258.
- ethanol + NAD+ ⇌ acetaldehyde + H+ + NADH in the cytosol. alcohol dehydrogenase (ethanol) (EC 1.1.1.1, 1.1.1.71), encoded by 658089.3.peg.1048 or (658089.3.peg.2659 and 658089.3.peg.2660) or 658089.3.peg.277 or 658089.3.peg.489.
- acetaldehyde + H2O + NAD+ → acetate + 2 H+ + NADH in the cytosol. Aldehyde Dehydrogenase (Acetaldehyde, NAD) (EC 1.2.1.3, 1.2.1.5), encoded by 658089.3.peg.1133 or 658089.3.peg.1460.
- 6-Phospho-beta-D-glucosyl-(1,4)-D-glucose + H2O → D-Glucose 6-phosphate + D-glucose in the cytosol. 6-phospho-beta-glucosidase, encoded by 658089.3.peg.1302 or 658089.3.peg.258.
- beta D-glucose ⇌ D-glucose in the cytosol. aldose 1-epimerase (glucose), reversible, encoded by 658089.3.peg.1301 or 658089.3.peg.191 or 658089.3.peg.203.
- ATP + D-glucose → ADP + D-Glucose 6-phosphate + H+ in the cytosol. Hexokinase (D-Glucose:ATP) (EC 2.7.1.1, 2.7.1.2), encoded by 658089.3.peg.1267 or 658089.3.peg.1306 or 658089.3.peg.3074.
- D-Glycerate 2-phosphate ⇌ H2O + Phosphoenolpyruvate in the cytosol. Enolase (EC 4.2.1.11), encoded by 658089.3.peg.1763 or 658089.3.peg.376.
- ADP + H+ + Phosphoenolpyruvate → ATP + pyruvate in the cytosol. Pyruvate Kinase (EC 2.7.1.40), encoded by 658089.3.peg.1352 or 658089.3.peg.1852.
- (S)-lactate + NAD+ ⇌ H+ + NADH + pyruvate in the cytosol. L-Lactate Dehydrogenase (EC 1.1.1.27), encoded by 658089.3.peg.239 or 658089.3.peg.250 or 658089.3.peg.61.
- H+ + lipoamide + pyruvate → S-Acetyldihydrolipoamide + CO2 in the cytosol. pyruvate dehydrogenase (lipoamide) (EC 1.2.4.1), no gene assigned.
- S-Acetyldihydrolipoamide + CoA ⇌ Acetyl-CoA + dihydrolipoamide in the cytosol. pyruvate dehydrogenase (dihydrolipoamide) reversible (EC 2.3.1.12, 2.3.1.168), no gene assigned.
- dihydrolipoamide + NAD+ → H+ + lipoamide + NADH in the cytosol. pyruvate dehydrogenase (dihydrolipoamide dehydrogenase), no gene assigned.
- ATP + phosphate + pyruvate → AMP + H+ + Phosphoenolpyruvate + Diphosphate in the cytosol. Pyruvate,phosphate dikinase. (EC 2.7.9.1), encoded by 658089.3.peg.257.
- ATP + D-Fructose 1-phosphate → ADP + D-Fructose 1,6-bisphosphate + H+ in the cytosol. fructose-1-phosphate kinase (EC 2.7.1.56), encoded by 658089.3.peg.2579.
- ATP + D-Glucose 1-phosphate + H+ → ADP alpha-D-glucoside(2-) + Diphosphate in the cytosol. glucose-1-phosphate adenylyltransferase (EC 2.7.7.27), encoded by 658089.3.peg.1823 and 658089.3.peg.1824.
- ATP + beta D-glucose → ADP + beta-D-glucose 6-phosphate + H+ in the cytosol. ATPD-glucose 6-phosphotransferase, encoded by 658089.3.peg.1267 or 658089.3.peg.1306 or 658089.3.peg.3074.
- ATP + D-Tagatose 6-phosphate → ADP + H+ + D-Tagatose 1,6-biphosphate in the cytosol. Phosphofructokinase (EC 2.7.1.11, 2.7.1.144, 2.7.1.56), encoded by 658089.3.peg.1363 or 658089.3.peg.2579 or 658089.3.peg.2935 or 658089.3.peg.890.

Genes: 658089.3.peg.1302, 658089.3.peg.258, 658089.3.peg.1842, 658089.3.peg.1048, 658089.3.peg.2659, 658089.3.peg.2660, 658089.3.peg.277, 658089.3.peg.489, 658089.3.peg.1133, 658089.3.peg.1460, 658089.3.peg.1763, 658089.3.peg.376, 658089.3.peg.1008, 658089.3.peg.1307, 658089.3.peg.1360, 658089.3.peg.1385, 658089.3.peg.1963, 658089.3.peg.2156, 658089.3.peg.491, 658089.3.peg.515, 658089.3.peg.1873, 658089.3.peg.2579, 658089.3.peg.2941, 658089.3.peg.1301, 658089.3.peg.191, 658089.3.peg.203, 658089.3.peg.1780, 658089.3.peg.1823, 658089.3.peg.1824, 658089.3.peg.1267, 658089.3.peg.1306, 658089.3.peg.3074, 658089.3.peg.239, 658089.3.peg.250, 658089.3.peg.61, 658089.3.peg.1363, 658089.3.peg.2935, 658089.3.peg.890, 658089.3.peg.2033, 658089.3.peg.1779, 658089.3.peg.1775, 658089.3.peg.932, 658089.3.peg.257, 658089.3.peg.1352, 658089.3.peg.1852, 658089.3.peg.1778